Pathway: Biosynthesis of nucleotide sugars - Shewanella rhizosphaerae
KEGG pathway srhs01250
Organism: Shewanella rhizosphaerae (Prokaryotes > Bacteria > other Gammaproteobacteria > Shewanella)
Projected from a reference pathway through KEGG orthologs, so not all of it need apply to this organism.
Class: Pathway map

UDP-MurNAc biosynthesis, Fru-6P => UDP-MurNAc (module M00995, complete in this genome)
(1) D-Fructose 6-phosphate => D-Glucosamine 6-phosphate. L-Glutamine + D-Fructose 6-phosphate <=> L-Glutamate + D-Glucosamine 6-phosphate (R00768, EC 2.6.1.16). Catalysed by glutamine---fructose-6-phosphate transaminase (isomerizing): glmS (K0I63_19800).
(2) D-Glucosamine 6-phosphate => alpha-D-Glucosamine 1-phosphate. alpha-D-Glucosamine 1-phosphate <=> D-Glucosamine 6-phosphate (R02060, EC 5.4.2.10). Catalysed by phosphoglucosamine mutase: glmM (K0I63_14655).
(3) alpha-D-Glucosamine 1-phosphate => N-Acetyl-alpha-D-glucosamine 1-phosphate. Acetyl-CoA + alpha-D-Glucosamine 1-phosphate <=> CoA + N-Acetyl-alpha-D-glucosamine 1-phosphate (R05332, EC 2.3.1.157). Catalysed by bifunctional UDP-N-acetylglucosamine pyrophosphorylase / glucosamine-1-phosphate N-acetyltransferase: glmU (K0I63_19815).
(4) N-Acetyl-alpha-D-glucosamine 1-phosphate => UDP-N-acetyl-alpha-D-glucosamine. UTP + N-Acetyl-alpha-D-glucosamine 1-phosphate <=> Diphosphate + UDP-N-acetyl-alpha-D-glucosamine (R00416, EC 2.7.7.23). Catalysed by bifunctional UDP-N-acetylglucosamine pyrophosphorylase / glucosamine-1-phosphate N-acetyltransferase: glmU.
(5) UDP-N-acetyl-alpha-D-glucosamine => UDP-N-acetyl-3-(1-carboxyvinyl)-D-glucosamine. Phosphoenolpyruvate + UDP-N-acetyl-alpha-D-glucosamine <=> UDP-N-acetyl-3-(1-carboxyvinyl)-D-glucosamine + Orthophosphate (R00660, EC 2.5.1.7). Catalysed by UDP-N-acetylglucosamine 1-carboxyvinyltransferase: murA (K0I63_17030).
(6) UDP-N-acetyl-3-(1-carboxyvinyl)-D-glucosamine => UDP-N-acetylmuramate. UDP-N-acetylmuramate + NAD+ <=> UDP-N-acetyl-3-(1-carboxyvinyl)-D-glucosamine + NADH + H+ (R03191, EC 1.3.1.98). Catalysed by UDP-N-acetylmuramate dehydrogenase: murB (K0I63_00735). Alternatively: UDP-N-acetylmuramate + NADP+ <=> UDP-N-acetyl-3-(1-carboxyvinyl)-D-glucosamine + NADPH + H+ (R03192, EC 1.3.1.98). Catalysed by UDP-N-acetylmuramate dehydrogenase: murB.

ADP-LDmanHep biosynthesis, sedoheptulose-7P => ADP-LDmanHep (module M00064, complete in this genome)
(1) Sedoheptulose 7-phosphate <=> D-glycero-beta-D-manno-Heptose 7-phosphate (R05645, EC 5.3.1.28). Catalysed by D-sedoheptulose 7-phosphate isomerase: K0I63_01190.
(2) D-glycero-beta-D-manno-Heptose 7-phosphate => D-glycero-beta-D-manno-Heptose 1,7-bisphosphate. ATP + D-glycero-beta-D-manno-Heptose 7-phosphate <=> ADP + D-glycero-beta-D-manno-Heptose 1,7-bisphosphate (R05646, EC 2.7.1.167). Catalysed by D-beta-D-heptose 7-phosphate kinase / D-beta-D-heptose 1-phosphate adenosyltransferase: hldE (K0I63_03400).
(3) D-glycero-beta-D-manno-Heptose 1,7-bisphosphate => D-glycero-beta-D-manno-Heptose 1-phosphate. D-glycero-beta-D-manno-Heptose 1,7-bisphosphate + H2O <=> D-glycero-beta-D-manno-Heptose 1-phosphate + Orthophosphate (R05647, EC 3.1.3.82). Catalysed by D-glycero-D-manno-heptose 1,7-bisphosphate phosphatase: gmhB (K0I63_12235).
(4) D-glycero-beta-D-manno-Heptose 1-phosphate => ADP-D-glycero-beta-D-manno-heptose. ATP + D-glycero-beta-D-manno-Heptose 1-phosphate <=> Diphosphate + ADP-D-glycero-beta-D-manno-heptose (R05644, EC 2.7.7.70). Catalysed by D-beta-D-heptose 7-phosphate kinase / D-beta-D-heptose 1-phosphate adenosyltransferase: hldE.
(5) ADP-D-glycero-beta-D-manno-heptose <=> ADP-L-glycero-beta-D-manno-heptose (R05176, EC 5.1.3.20). Catalysed by ADP-L-glycero-D-manno-heptose 6-epimerase: rfaD (K0I63_19140).

CMP-KDO biosynthesis, ribulose-5P => CMP-KDO (module M00063, complete in this genome)
(1) D-Ribulose 5-phosphate => D-Arabinose 5-phosphate. D-Arabinose 5-phosphate <=> D-Ribulose 5-phosphate (R01530, EC 5.3.1.13). Catalysed by arabinose-5-phosphate isomerase: K0I63_17070.
(2) D-Arabinose 5-phosphate => 3-Deoxy-D-manno-octulosonate 8-phosphate. 3-Deoxy-D-manno-octulosonate 8-phosphate + Orthophosphate <=> Phosphoenolpyruvate + D-Arabinose 5-phosphate + H2O (R03254, EC 2.5.1.55). Catalysed by 2-dehydro-3-deoxyphosphooctonate aldolase (KDO 8-P synthase): kdsA (K0I63_15025).
(3) 3-Deoxy-D-manno-octulosonate 8-phosphate => 3-Deoxy-D-manno-octulosonate. 3-Deoxy-D-manno-octulosonate 8-phosphate + H2O <=> 3-Deoxy-D-manno-octulosonate + Orthophosphate (R03350, EC 3.1.3.45). Catalysed by 3-deoxy-D-manno-octulosonate 8-phosphate phosphatase (KDO 8-P phosphatase): kdsC (K0I63_17075).
(4) 3-Deoxy-D-manno-octulosonate => CMP-3-deoxy-D-manno-octulosonate. CTP + 3-Deoxy-D-manno-octulosonate <=> Diphosphate + CMP-3-deoxy-D-manno-octulosonate (R03351, EC 2.7.7.38). Catalysed by 3-deoxy-manno-octulosonate cytidylyltransferase (CMP-KDO synthetase): kdsB (K0I63_09595).

dTDP-L-Rha biosynthesis, Glc-1P => dTDP-L-Rha (module M00793, complete in this genome)
(1) D-Glucose 1-phosphate => dTDP-glucose. dTTP + D-Glucose 1-phosphate <=> Diphosphate + dTDP-glucose (R02328, EC 2.7.7.24). Catalysed by glucose-1-phosphate thymidylyltransferase: rfbA (K0I63_07115).
(2) dTDP-glucose => dTDP-4-oxo-6-deoxy-D-glucose. dTDP-glucose <=> dTDP-4-oxo-6-deoxy-D-glucose + H2O (R06513, EC 4.2.1.46). Catalysed by dTDP-glucose 4,6-dehydratase: rfbB (K0I63_19190).
(3) dTDP-4-oxo-6-deoxy-D-glucose <=> dTDP-4-dehydro-beta-L-rhamnose (R06514, EC 5.1.3.13). Catalysed by dTDP-4-dehydrorhamnose 3,5-epimerase: rfbC (K0I63_19185).
(4) dTDP-4-dehydro-beta-L-rhamnose => dTDP-L-rhamnose. dTDP-L-rhamnose + NADP+ <=> dTDP-4-dehydro-beta-L-rhamnose + NADPH + H+ (R02777, EC 1.1.1.133). Catalysed by dTDP-4-dehydrorhamnose reductase: K0I63_17270, rfbD (K0I63_19195).

UDP-MurNAc biosynthesis, anhMurNAc => UDP-MurNAc (module M00996, complete in this genome)
(1) 1,6-Anhydro-N-acetyl-beta-muramate => N-Acetylmuramic acid 6-phosphate. ATP + 1,6-Anhydro-N-acetyl-beta-muramate + H2O <=> ADP + N-Acetylmuramic acid 6-phosphate (R12755, EC 2.7.1.170). Catalysed by anhydro-N-acetylmuramic acid kinase: K0I63_05175.
(2) N-Acetylmuramic acid 6-phosphate => N-Acetylmuramate. N-Acetylmuramic acid 6-phosphate + H2O <=> N-Acetylmuramate + Orthophosphate (R11785, EC 3.1.3.105). Catalysed by N-acetyl-D-muramate 6-phosphate phosphatase: K0I63_10060.
(3) N-Acetylmuramate => N-Acetylmuramic acid alpha-1-phosphate. N-Acetylmuramate + ATP <=> N-Acetylmuramic acid alpha-1-phosphate + ADP (R11024, EC 2.7.1.221). Catalysed by N-acetylmuramate 1-kinase: K0I63_04555.
(4) N-Acetylmuramic acid alpha-1-phosphate => UDP-N-acetylmuramate. N-Acetylmuramic acid alpha-1-phosphate + UTP <=> UDP-N-acetylmuramate + Diphosphate (R11025, EC 2.7.7.99). Catalysed by N-acetyl-alpha-D-muramate 1-phosphate uridylyltransferase: K0I63_04560.

UDP-Gal biosynthesis, Gal => UDP-Gal (module M00554, complete in this genome)
(1) alpha-D-Galactose => alpha-D-Galactose 1-phosphate. ATP + alpha-D-Galactose <=> ADP + alpha-D-Galactose 1-phosphate (R01092, EC 2.7.1.6). Catalysed by galactokinase: galK (K0I63_11860), galK (K0I63_16890).
(2) alpha-D-Galactose 1-phosphate => UDP-alpha-D-galactose. UDP-glucose + alpha-D-Galactose 1-phosphate <=> D-Glucose 1-phosphate + UDP-alpha-D-galactose (R00955, EC 2.7.7.12). Catalysed by UDPglucose--hexose-1-phosphate uridylyltransferase: K0I63_11865.

UDP-GlcA/GalA biosynthesis, UDP-Glc => UDP-GlcA => UDP-GalA (module M00999, complete in this genome)
(1) UDP-glucose => UDP-glucuronate. UDP-glucose + H2O + 2 NAD+ <=> UDP-glucuronate + 2 NADH + 2 H+ (R00286, EC 1.1.1.22). Catalysed by UDPglucose 6-dehydrogenase: K0I63_07125.
(2) UDP-glucuronate <=> UDP-D-galacturonate (R01385, EC 5.1.3.6). Catalysed by UDP-glucuronate 4-epimerase: K0I63_07130.

UDP-ManNAc3NAcA biosynthesis, UDP-GlcNAc => UDP-ManNAc3NAcA (module M01035, partly present)
(1) UDP-N-acetyl-alpha-D-glucosamine => UDP-N-acetyl-2-amino-2-deoxy-D-glucuronate. UDP-N-acetyl-alpha-D-glucosamine + 2 NAD+ + H2O <=> UDP-N-acetyl-2-amino-2-deoxy-D-glucuronate + 2 NADH + 2 H+ (R00421, EC 1.1.1.136). Catalysed by UDP-N-acetyl-D-glucosamine/UDP-N-acetyl-D-galactosamine dehydrogenase: tviB (K0I63_07030).
(2) UDP-N-acetyl-2-amino-2-deoxy-D-glucuronate => UDP-2-acetamido-2-deoxy-alpha-D-ribo-hex-3-uluronate. UDP-N-acetyl-2-amino-2-deoxy-D-glucuronate + NAD+ <=> UDP-2-acetamido-2-deoxy-alpha-D-ribo-hex-3-uluronate + NADH + H+ (R10140, EC 1.1.1.335). Catalysed by UDP-N-acetyl-2-amino-2-deoxyglucuronate dehydrogenase: K0I63_07035.
(3) UDP-2-acetamido-2-deoxy-alpha-D-ribo-hex-3-uluronate => UDP-2-acetamido-3-amino-2,3-dideoxy-alpha-D-glucuronate. UDP-2-acetamido-2-deoxy-alpha-D-ribo-hex-3-uluronate + L-Glutamate <=> UDP-2-acetamido-3-amino-2,3-dideoxy-alpha-D-glucuronate + 2-Oxoglutarate (R10141, EC 2.6.1.98). Catalysed by UDP-2-acetamido-2-deoxy-ribo-hexuluronate aminotransferase: K0I63_07045.
(4) UDP-2-acetamido-3-amino-2,3-dideoxy-alpha-D-glucuronate => UDP-2,3-diacetamido-2,3-dideoxy-alpha-D-glucuronate. Acetyl-CoA + UDP-2-acetamido-3-amino-2,3-dideoxy-alpha-D-glucuronate <=> CoA + UDP-2,3-diacetamido-2,3-dideoxy-alpha-D-glucuronate (R10100, EC 2.3.1.201). Catalysed by UDP-2-acetamido-3-amino-2,3-dideoxy-glucuronate N-acetyltransferase: K0I63_07040.
(5) UDP-2,3-diacetamido-2,3-dideoxy-alpha-D-glucuronate => UDP-2,3-diacetamido-2,3-dideoxy-alpha-D-mannuronate. Reaction R09600. No gene is listed for this step.

UDP-Glc biosynthesis, Glc => UDP-Glc (module M00549, partly present)
(1) alpha-D-Glucose => alpha-D-Glucose 6-phosphate. Reaction R01786 or R02189. No gene is listed for this step.
(2) alpha-D-Glucose 6-phosphate => D-Glucose 1-phosphate. D-Glucose 1-phosphate <=> alpha-D-Glucose 6-phosphate (R00959, EC 5.4.2.2). Catalysed by phosphoglucomutase: pgm (K0I63_09930).
(3) D-Glucose 1-phosphate => UDP-glucose. UTP + D-Glucose 1-phosphate <=> Diphosphate + UDP-glucose (R00289, EC 2.7.7.9). Catalysed by UTP--glucose-1-phosphate uridylyltransferase: galU (K0I63_07275).

GDP-DDmanHep biosynthesis, sedoheptulose-7P => GDP-DDmanHep (module M01028, partly present)
(1) Sedoheptulose 7-phosphate <=> D-glycero-alpha-D-manno-Heptose 7-phosphate (R09769, EC 5.3.1.28). Catalysed by D-sedoheptulose 7-phosphate isomerase: K0I63_01190.
(2) D-glycero-alpha-D-manno-Heptose 7-phosphate => D-glycero-alpha-D-manno-Heptose 1,7-bisphosphate. Reaction R09770. No gene is listed for this step.
(3) D-glycero-alpha-D-manno-Heptose 1,7-bisphosphate => D-glycero-alpha-D-manno-Heptose 1-phosphate. D-glycero-alpha-D-manno-Heptose 1,7-bisphosphate + H2O <=> D-glycero-alpha-D-manno-Heptose 1-phosphate + Orthophosphate (R09771, EC 3.1.3.83). Catalysed by D-glycero-D-manno-heptose 1,7-bisphosphate phosphatase: gmhB.
(4) D-glycero-alpha-D-manno-Heptose 1-phosphate => GDP-D-glycero-alpha-D-manno-heptose. Reaction R09772. No gene is listed for this step.

GDP-Man biosynthesis, Man => GDP-Man (module M01015, partly present)
(1) D-Mannose => D-Mannose 6-phosphate. Reaction R01326. No gene is listed for this step.
(2) D-Mannose 6-phosphate <=> D-Mannose 1-phosphate (R01818, EC 5.4.2.8). Catalysed by phosphomannomutase: K0I63_07100, K0I63_13185.
(3) D-Mannose 1-phosphate => GDP-mannose. GTP + D-Mannose 1-phosphate <=> Diphosphate + GDP-mannose (R00885, EC 2.7.7.13). Catalysed by mannose-1-phosphate guanylyltransferase: K0I63_07095.

Further reactions
- UDP-N-acetyl-alpha-D-glucosamine => UDP-2-acetamido-2,6-dideoxy-beta-L-arabino-hexos-4-ulose. UDP-N-acetyl-alpha-D-glucosamine <=> UDP-2-acetamido-2,6-dideoxy-beta-L-arabino-hexos-4-ulose + H2O (R09697, EC 4.2.1.115). Catalysed by UDP-N-acetylglucosamine 4,6-dehydratase: pseB (K0I63_06610).
- UDP-N-acetyl-D-galactosamine => UDP-N-acetyl-D-galactosaminuronic acid. UDP-N-acetyl-D-galactosamine + 2 NAD+ + H2O <=> UDP-N-acetyl-D-galactosaminuronic acid + 2 NADH + 2 H+ (R06894, EC 1.1.1.-). Catalysed by UDP-N-acetyl-D-glucosamine/UDP-N-acetyl-D-galactosamine dehydrogenase: tviB.
- UDP-glucose <=> UDP-alpha-D-galactose (R00291, EC 5.1.3.2). Catalysed by UDP-glucose 4-epimerase: galE (K0I63_07270), galE (K0I63_11850).
- D-Glucose 1-phosphate => ADP-glucose. ATP + D-Glucose 1-phosphate <=> Diphosphate + ADP-glucose (R00948, EC 2.7.7.27). Catalysed by glucose-1-phosphate adenylyltransferase: glgC (K0I63_05945).
- alpha-D-Glucose 6-phosphate <=> D-Fructose 6-phosphate (R13199, EC 5.3.1.9). Catalysed by glucose-6-phosphate isomerase: pgi (K0I63_05505).
- N-Acetyl-D-glucosamine => N-Acetyl-alpha-D-glucosamine 1-phosphate. N-Acetyl-D-glucosamine + ATP <=> N-Acetyl-alpha-D-glucosamine 1-phosphate + ADP (R08968, EC 2.7.1.162, 2.7.1.-). Catalysed by N-acetylmuramate 1-kinase: K0I63_04555.
- D-Fructose => D-Fructose 6-phosphate. ATP + D-Fructose <=> ADP + D-Fructose 6-phosphate (R00760, EC 2.7.1.4). Catalysed by fructokinase: mak (K0I63_07245), mak (K0I63_08715).

Modules complete in this genome
- CMP-KDO biosynthesis, ribulose-5P => CMP-KDO (M00063)
- ADP-LDmanHep biosynthesis, sedoheptulose-7P => ADP-LDmanHep (M00064)
- UDP-Gal biosynthesis, Gal => UDP-Gal (M00554)
- dTDP-L-Rha biosynthesis, Glc-1P => dTDP-L-Rha (M00793)
- UDP-GlcNAc biosynthesis, prokaryotes, Fru-6P => UDP-GlcNAc (M00909)
- UDP-MurNAc biosynthesis, Fru-6P => UDP-MurNAc (M00995)
- UDP-GlcA/GalA biosynthesis, UDP-Glc => UDP-GlcA => UDP-GalA (M00999)
- UDP-MurNAc biosynthesis, anhMurNAc => UDP-MurNAc (M00996)
